AGORA 1.03 Gemella sanguinis ATCC700632: Lysine metabolism
Organism: Gemella sanguinis ATCC700632
8 reactions and 6 genes.

reaction | equation | compartment | EC | gene rule | PMID
Lysine biosynthesis AAA pathway 2/AcetylCoA to Lysine | N2-Acetyl-L-aminoadipyl-delta-phosphate + NADPH -> N2-Acetyl-L-aminoadipate semialdehyde + NADP+ + phosphate | cytosol | - | g.241224.CDS.770 | -
N-acetyl-L,L-diaminopimelate deacetylase irreversible | H2O + N6-Acetyl-LL-2,6-diaminoheptanedioate -> LL-2,6-Diaminoheptanedioate + acetate | cytosol | - | g.241224.CDS.837 or g.241224.CDS.799 | -
diaminopimelate epimerase | LL-2,6-Diaminoheptanedioate <-> meso-2,6-Diaminoheptanedioate | cytosol | 5.1.1.7 | g.241224.CDS.611 | -
diaminopimelate decarboxylase | meso-2,6-Diaminoheptanedioate + H+ -> CO2 + L-lysinium(1+) | cytosol | 4.1.1.20 | g.241224.CDS.478 | -
Dihydrodipicolinate reductase (NADPH), reversible | 2,3-Dihydrodipicolinate + H+ + NADPH <-> NADP+ + 2,3,4,5-Tetrahydrodipicolinate | cytosol | - | - | -
L,L-diaminopimelate aminotransferase (irreversible) | L-glutamate(1-) + H2O + H+ + 2,3,4,5-Tetrahydrodipicolinate -> LL-2,6-Diaminoheptanedioate + 2-Oxoglutarate | cytosol | - | - | -
Acetyl-L,L-diaminopimelate aminotransferase | 2-Oxoglutarate + N6-Acetyl-LL-2,6-diaminoheptanedioate <-> N Acetyl L 2 amino 6 oxopimelate + L-glutamate(1-) | cytosol | - | g.241224.CDS.775 | -
L-2-Amino-6-oxopimelate conversion to 2,3,4,5-Tetrahydrodipicolinate (spontaneous) | L-2-Amino-6-oxopimelate -> H2O + H+ + 2,3,4,5-Tetrahydrodipicolinate | cytosol | - | unknown gene | -

Genes: g.241224.CDS.770, g.241224.CDS.775, g.241224.CDS.837, g.241224.CDS.799, g.241224.CDS.478, g.241224.CDS.611